AGORA 1.03 Pseudomonas nitroreducens HBP1: Aminosugar metabolism
Organism: Pseudomonas nitroreducens HBP1
12 reactions and 15 genes.

1. N-Acetylglucosamine Kinase (ACGAMK), EC 2.7.1.59
   N-acetyl-D-glucosamine + ATP -> N-acetyl-D-glucosamine 6-phosphate(2-) + ADP + H+  (cytosol)

2. N-Acetylglucosamine-6-Phosphate Deacetylase (AGDC), EC 3.5.1.25
   N-acetyl-D-glucosamine 6-phosphate(2-) + H2O -> acetate + D-Glucosamine 6-phosphate  (cytosol)

3. Glucosamine-6-Phosphate Deaminase (G6PDA), EC 3.5.99.6
   D-Glucosamine 6-phosphate + H2O -> D-Fructose 6-phosphate + Ammonium  (cytosol)

4. Glutamine-Fructose-6-Phosphate Transaminase (GF6PTA), EC 2.6.1.16
   D-Fructose 6-phosphate + L-glutamine -> D-Glucosamine 6-phosphate + L-glutamate(1-)  (cytosol)
   Genes: g.214879.CDS.6569

5. N-acetylmannosamine 6-phosphate epimerase (AMANAPEr), EC 5.1.3.9
   N-acetyl-D-mannosamine 6-phosphate(2-) <-> N-acetyl-D-glucosamine 6-phosphate(2-)  (cytosol)
   Genes: g.214879.CDS.3208 or g.214879.CDS.1686

6. CDPglucose 4,6-hydro-lyase (CDPGHL)
   CDPglucose -> CDP-4-dehydro-6-deoxy-D-glucose + H2O  (cytosol)
   Genes: g.214879.CDS.1969 or g.214879.CDS.6849 or g.214879.CDS.7358

7. UDP-N-Acetylglucosamine Diphosphorylase (UAGDP), EC 2.7.7.23
   N-Acetyl-D-glucosamine 1-phosphate + H+ + UTP -> Diphosphate + UDP-N-acetyl-alpha-D-glucosamine(2-)  (cytosol)
   Genes: g.214879.CDS.3477 and g.214879.CDS.3477

8. UDP-N-acetylglucosamine 2-epimerase (UAG2E), EC 5.1.3.14
   UDP-N-acetyl-alpha-D-glucosamine(2-) <-> UDP-N-acetyl-D-mannosamine  (cytosol)
   Genes: g.214879.CDS.3675

9. UDP-N-acetyl-D-glucosamine 2-epimerase (Hydrolysis) (UAG2EMA), EC 3.2.1.183, 5.1.3.14, 5.1.3.7
   H2O + UDP-N-acetyl-alpha-D-glucosamine(2-) <-> N-acetyl-D-mannosamine + H+ + UDP  (cytosol)
   Genes: g.214879.CDS.3675

10. UDP-N-Acetylglucosamine 4-Epimerase (UAG4E), EC 5.1.3.2, 5.1.3.7
   UDP-N-acetyl-alpha-D-glucosamine(2-) <-> UDP-N-acetyl-D-galactosamine(2-)  (cytosol)
   Genes: g.214879.CDS.4651 or g.214879.CDS.3184 or g.214879.CDS.5384 or g.214879.CDS.2808 or g.214879.CDS.4466

11. UDP-N-acetylglucosamine acyltransferase (UAGAAT), EC 2.3.1.129
   (R)-3-Hydroxytetradecanoyl-[acyl-carrier protein] + UDP-N-acetyl-alpha-D-glucosamine(2-) <-> acyl carrier protein + UDP-3-O-(3-hydroxytetradecanoyl)-N-acetylglucosamine  (cytosol)
   Genes: g.214879.CDS.5416

12. UDP-N-acetylglucosamine 1-carboxyvinyltransferase (EC 2.5.1.7) (UAGCVT_r)
   Phosphoenolpyruvate + UDP-N-acetyl-alpha-D-glucosamine(2-) <-> phosphate + UDP-N-acetyl-3-O-(1-carboxyvinyl)-D-glucosamine  (cytosol)
   Genes: g.214879.CDS.5441

Genes: g.214879.CDS.3208, g.214879.CDS.1686, g.214879.CDS.1969, g.214879.CDS.6849, g.214879.CDS.7358, g.214879.CDS.6569, g.214879.CDS.3675, g.214879.CDS.4651, g.214879.CDS.3184, g.214879.CDS.5384, g.214879.CDS.2808, g.214879.CDS.4466, g.214879.CDS.5416, g.214879.CDS.5441, g.214879.CDS.3477